Thiamine metabolism in Ruminococcaceae bacterium D16
Subsystem of AGORA 1.03 Ruminococcaceae bacterium D16, a genome-scale metabolic model of Ruminococcaceae bacterium D16. It holds 7 reactions and 10 genes.

1. thiazole phosphate synthesis (THZPSN)
   ATP + L-cysteine + 1-deoxy-D-xylulose 5-phosphate + L-tyrosine → 4-Hydroxy-benzyl alcohol + 4-Methyl-5-(2-phosphoethyl)-thiazole + L-alanine + AMP + CO2 + H2O + H+ + Diphosphate  (cytosol)
   Genes: (552398.3.peg.1460 and 552398.3.peg.234 and 552398.3.peg.740 and 552398.3.peg.980) or (552398.3.peg.234 and 552398.3.peg.3002)

2. thiamine-phosphate diphosphorylase (TMPPP), EC 2.5.1.3
   2-Methyl-4-amino-5-hydroxymethylpyrimidine diphosphate + 4-Methyl-5-(2-phosphoethyl)-thiazole + H+ → Diphosphate + Thiamin monophosphate  (cytosol)
   Genes: 552398.3.peg.2778

3. Thiamin Pyrophosphokinase (Ec 2.7.6.2) (TMDPK)
   ATP + Thiamin → AMP + H+ + Thiamine diphosphate  (cytosol)
   Genes: 552398.3.peg.1462

4. thiaminase (TMN), EC 3.5.99.2
   H2O + Thiamin → 4-Amino-5-hydroxymethyl-2-methylpyrimidine + 4-Methyl-5-(2-hydroxyethyl)-thiazole + H+  (cytosol)
   Genes: 552398.3.peg.15

5. hydroxymethylpyrimidine kinase (ATP) (HMPK1), EC 2.7.1.49
   4-Amino-5-hydroxymethyl-2-methylpyrimidine + ATP → 4-Amino-2-methyl-5-phosphomethylpyrimidine + ADP + H+  (cytosol)
   Genes: 552398.3.peg.17

6. phosphomethylpyrimidine kinase (PMPK), EC 2.7.4.7
   4-Amino-2-methyl-5-phosphomethylpyrimidine + ATP → 2-Methyl-4-amino-5-hydroxymethylpyrimidine diphosphate + ADP  (cytosol)
   Genes: 552398.3.peg.17

7. hydroxyethylthiazole kinase (HETZK), EC 2.7.1.50
   4-Methyl-5-(2-hydroxyethyl)-thiazole + ATP → 4-Methyl-5-(2-phosphoethyl)-thiazole + ADP + H+  (cytosol)
   Genes: 552398.3.peg.2779

Genes: 552398.3.peg.2779, 552398.3.peg.17, 552398.3.peg.1460, 552398.3.peg.234, 552398.3.peg.740, 552398.3.peg.980, 552398.3.peg.3002, 552398.3.peg.1462, 552398.3.peg.15, 552398.3.peg.2778